One subsystem of lane122s000542_bin.1.s (franciscozorrilla/soil_auxo), a genome-scale metabolic model of an organism or community that the file does not name: 40 reactions and 9 genes.
The model file names no subsystems; reactions are grouped by the subsystem or pathway that their identifiers have in BiGG, VMH, KEGG or MetaCyc, so a group may be only a fragment of its pathway.

1. D-alanine-D-alanine ligase (reversible), EC 6.3.2.4
   2 D-Alanine + ATP <-> ADP + D-Alanyl-D-alanine + H+ + Phosphate  (cytosol)
   Genes: NODE_1_length_931149_cov_187_710032_727 or NODE_7_length_231275_cov_158_784103_115

2. UDP-N-acetylmuramoyl-L-alanyl-D-glutamyl-meso-2,6-diaminopimeloyl-D-alanyl-D-alanine synthetase, EC 6.3.2.10
   D-Alanyl-D-alanine + ATP + UDP-N-acetylmuramoyl-L-alanyl-D-gamma-glutamyl-meso-2,6-diaminopimelate -> ADP + H+ + Phosphate + UDP-N-acetylmuramoyl-L-alanyl-D-glutamyl-meso-2,6-diaminopimeloyl-D-alanyl-D-alanine  (cytosol)

3. Phospho-N-acetylmuramoyl-pentapeptide-transferase (meso-2,6-diaminopimelate), EC 2.7.8.13
   Undecaprenyl phosphate + UDP-N-acetylmuramoyl-L-alanyl-D-glutamyl-meso-2,6-diaminopimeloyl-D-alanyl-D-alanine -> Undecaprenyl-diphospho-N-acetylmuramoyl-L-alanyl-D-glutamyl-meso-2,6-diaminopimeloyl-D-alanyl-D-alanine + UMP  (cytosol)

4. UDP-N-acetylglucosamine-N-acetylmuramyl-(pentapeptide)pyrophosphoryl-undecaprenol N-acetylglucosamine transferase, EC 2.4.1.227
   UDP-N-acetyl-D-glucosamine + Undecaprenyl-diphospho-N-acetylmuramoyl-L-alanyl-D-glutamyl-meso-2,6-diaminopimeloyl-D-alanyl-D-alanine -> H+ + Undecaprenyl-diphospho-N-acetylmuramoyl-(N-acetylglucosamine)-L-ala-D-glu-meso-2,6-diaminopimeloyl-D-ala-D-ala + UDP  (cytosol)

5. Fatty-acid-CoA ligase (decanoate transport via vectoral Co-A coupling)
   ATP [cytosol] + CoA [cytosol] + Decanoate (n-C10:0) [periplasm] + H+ [periplasm] -> AMP [cytosol] + Decanoyl-CoA (n-C10:0CoA) [cytosol] + H+ [cytosol] + Diphosphate [cytosol]
   Genes: NODE_14_length_78212_cov_161_916043_8

6. Fatty-acid-CoA thioesterase (decanoate), EC 3.1.2.2
   Decanoyl-CoA (n-C10:0CoA) + H2O -> CoA + Decanoate (n-C10:0) + H+  (cytosol)
   Genes: NODE_2_length_640104_cov_155_374550_558

7. Fatty-acid-CoA ligase (dodecanoate transport via vectoral Co-A coupling)
   ATP [cytosol] + CoA [cytosol] + Dodecanoate (n-C12:0) [periplasm] + H+ [periplasm] -> AMP [cytosol] + Dodecanoyl-CoA (n-C12:0CoA) [cytosol] + H+ [cytosol] + Diphosphate [cytosol]
   Genes: NODE_14_length_78212_cov_161_916043_8

8. Fatty-acid-CoA thioesterase (dodecanoate), EC 3.1.2.2
   Dodecanoyl-CoA (n-C12:0CoA) + H2O -> CoA + Dodecanoate (n-C12:0) + H+  (cytosol)
   Genes: NODE_2_length_640104_cov_155_374550_558

9. Acyl-[acyl-carrier-protein] synthetase  (n-C12:0), EC 6.2.1.
   Acyl carrier protein + ATP + Dodecanoate (n-C12:0) -> AMP + Dodecanoyl-ACP (n-C12:0ACP) + Diphosphate  (cytosol)

10. Fatty-acid-CoA ligase (tetradecanoate transport via vectoral Co-A coupling)
   ATP [cytosol] + CoA [cytosol] + H+ [periplasm] + Tetradecanoate (n-C14:0) [periplasm] -> AMP [cytosol] + H+ [cytosol] + Diphosphate [cytosol] + Tetradecanoyl-CoA (n-C14:0CoA) [cytosol]
   Genes: NODE_14_length_78212_cov_161_916043_8

11. Fatty-acid-CoA thioesterase (tetradecanoate), EC 3.1.2.2
   H2O + Tetradecanoyl-CoA (n-C14:0CoA) -> CoA + H+ + Tetradecanoate (n-C14:0)  (cytosol)
   Genes: NODE_2_length_640104_cov_155_374550_558

12. Fatty-acid-CoA ligase (tetradecenoate transport via vectoral Co-A coupling)
   ATP [cytosol] + CoA [cytosol] + H+ [periplasm] + Tetradecenoate (n-C14:1) [periplasm] -> AMP [cytosol] + H+ [cytosol] + Diphosphate [cytosol] + Tetradecenoyl-CoA (n-C14:1CoA) [cytosol]
   Genes: NODE_14_length_78212_cov_161_916043_8

13. Fatty-acid-CoA thioesterase (tetradecenoate)
   H2O + Tetradecenoyl-CoA (n-C14:1CoA) -> CoA + H+ + Tetradecenoate (n-C14:1)  (cytosol)
   Genes: NODE_2_length_640104_cov_155_374550_558

14. Acyl-[acyl-carrier-protein] synthetase  (n-C14:1), EC 6.2.1.20
   Acyl carrier protein + ATP + Tetradecenoate (n-C14:1) -> AMP + Diphosphate + Cis-tetradec-7-enoyl-[acyl-carrier protein] (n-C14:1)  (cytosol)

15. Fatty-acid-CoA ligase (hexadecanoate transport via vectoral Co-A coupling)
   ATP [cytosol] + CoA [cytosol] + H+ [periplasm] + Hexadecanoate (n-C16:0) [periplasm] -> AMP [cytosol] + H+ [cytosol] + Palmitoyl-CoA (n-C16:0CoA) [cytosol] + Diphosphate [cytosol]
   Genes: NODE_14_length_78212_cov_161_916043_8

16. Fatty-acid-CoA thioesterase (hexadecanoate), EC 3.1.2.2, 3.1.2.22
   H2O + Palmitoyl-CoA (n-C16:0CoA) -> CoA + H+ + Hexadecanoate (n-C16:0)  (cytosol)
   Genes: NODE_2_length_640104_cov_155_374550_558

17. Fatty-acid-CoA ligase (hexadecenoate transport via vectoral Co-A coupling)
   ATP [cytosol] + CoA [cytosol] + H+ [periplasm] + Hexadecenoate (n-C16:1) [periplasm] -> AMP [cytosol] + H+ [cytosol] + Hexadecenoyl-CoA (n-C16:1CoA) [cytosol] + Diphosphate [cytosol]
   Genes: NODE_14_length_78212_cov_161_916043_8

18. Fatty-acid-CoA thioesterase (hexadecenoate)
   H2O + Hexadecenoyl-CoA (n-C16:1CoA) -> CoA + H+ + Hexadecenoate (n-C16:1)  (cytosol)
   Genes: NODE_2_length_640104_cov_155_374550_558

19. Fatty-acid-CoA ligase (octadecanoate transport via vectoral Co-A coupling)
   ATP [cytosol] + CoA [cytosol] + H+ [periplasm] + Octadecanoate (n-C18:0) [periplasm] -> AMP [cytosol] + H+ [cytosol] + Diphosphate [cytosol] + Stearoyl-CoA (n-C18:0CoA) [cytosol]
   Genes: NODE_14_length_78212_cov_161_916043_8

20. Fatty-acid-CoA thioesterase (octadecanoate), EC 3.1.2.2
   H2O + Stearoyl-CoA (n-C18:0CoA) -> CoA + H+ + Octadecanoate (n-C18:0)  (cytosol)
   Genes: NODE_2_length_640104_cov_155_374550_558

21. Fatty-acid-CoA ligase (octadecenoate transport via vectoral Co-A coupling)
   ATP [cytosol] + CoA [cytosol] + H+ [periplasm] + Octadecenoate (n-C18:1) [periplasm] -> AMP [cytosol] + H+ [cytosol] + Octadecenoyl-CoA (n-C18:1CoA) [cytosol] + Diphosphate [cytosol]
   Genes: NODE_14_length_78212_cov_161_916043_8

22. Fatty-acid-CoA thioesterase (octadecenoate)
   H2O + Octadecenoyl-CoA (n-C18:1CoA) -> CoA + H+ + Octadecenoate (n-C18:1)  (cytosol)
   Genes: NODE_2_length_640104_cov_155_374550_558

23. Fatty-acid-CoA ligase (hexanoate transport via vectoral Co-A coupling)
   ATP [cytosol] + CoA [cytosol] + H+ [periplasm] + Hexanoate (n-C6:0) [periplasm] -> AMP [cytosol] + H+ [cytosol] + Hexanoyl-CoA (n-C6:0CoA) [cytosol] + Diphosphate [cytosol]
   Genes: NODE_14_length_78212_cov_161_916043_8

24. Fatty-acid-CoA thioesterase (hexanoate)
   H2O + Hexanoyl-CoA (n-C6:0CoA) -> CoA + H+ + Hexanoate (n-C6:0)  (cytosol)
   Genes: NODE_2_length_640104_cov_155_374550_558

25. Fatty-acid-CoA ligase (octanoate transport via vectoral Co-A coupling)
   ATP [cytosol] + CoA [cytosol] + H+ [periplasm] + Octanoate (n-C8:0) [periplasm] -> AMP [cytosol] + H+ [cytosol] + Octanoyl-CoA (n-C8:0CoA) [cytosol] + Diphosphate [cytosol]
   Genes: NODE_14_length_78212_cov_161_916043_8

26. Fatty-acid-CoA thioesterase (octanoate)
   H2O + Octanoyl-CoA (n-C8:0CoA) -> CoA + H+ + Octanoate (n-C8:0)  (cytosol)
   Genes: NODE_2_length_640104_cov_155_374550_558

27. UTP-glucose-1-phosphate uridylyltransferase (irreversible), EC 2.7.7.64, 2.7.7.9
   D-Glucose 1-phosphate + H+ + UTP -> Diphosphate + UDPglucose  (cytosol)
   Genes: NODE_5_length_236978_cov_173_385697_152

28. Undecaprenyl-diphosphatase
   H2O + Undecaprenyl diphosphate -> H+ + Phosphate + Undecaprenyl phosphate  (cytosol)

29. Undecaprenyl phosphate transport (external to cytoplasm)
   Undecaprenyl phosphate [extracellular space] -> Undecaprenyl phosphate [cytosol]

30. Glucosamine-1-phosphate N-acetyltransferase, EC 2.3.1.157, 2.3.1.4
   Acetyl-CoA + D-Glucosamine 1-phosphate -> N-Acetyl-D-glucosamine 1-phosphate + CoA + H+  (cytosol)

31. UDP-N-acetylglucosamine diphosphorylase, EC 2.7.7.23
   N-Acetyl-D-glucosamine 1-phosphate + H+ + UTP -> Diphosphate + UDP-N-acetyl-D-glucosamine  (cytosol)
   Genes: NODE_14_length_78212_cov_161_916043_35

32. UDP-N-acetylglucosamine 1-carboxyvinyltransferase, EC 2.5.1.7
   Phosphoenolpyruvate + UDP-N-acetyl-D-glucosamine -> Phosphate + UDP-N-acetyl-3-O-(1-carboxyvinyl)-D-glucosamine  (cytosol)
   Genes: NODE_7_length_231275_cov_158_784103_112

33. Glutamine-fructose-6-phosphate transaminase, EC 2.6.1.16
   D-Fructose 6-phosphate + L-Glutamine -> D-Glucosamine 6-phosphate + L-Glutamate  (cytosol)

34. Phosphoglucosamine mutase, EC 5.4.2.10
   D-Glucosamine 1-phosphate <-> D-Glucosamine 6-phosphate  (cytosol)

35. Glutamate racemase, EC 5.1.1.3
   D-Glutamate <-> L-Glutamate  (cytosol)

36. UDP-N-acetylmuramoyl-L-alanine synthetase, EC 6.3.2.8
   L-Alanine + ATP + UDP-N-acetylmuramate -> ADP + H+ + Phosphate + UDP-N-acetylmuramoyl-L-alanine  (cytosol)

37. UDP-N-acetylmuramoyl-L-alanyl-D-glutamate synthetase, EC 6.3.2.9
   ATP + D-Glutamate + UDP-N-acetylmuramoyl-L-alanine -> ADP + H+ + Phosphate + UDP-N-acetylmuramoyl-L-alanyl-D-glutamate  (cytosol)

38. UDP-N-acetylmuramoyl-L-alanyl-D-glutamyl-meso-2,6-diaminopimelate synthetase, EC 6.3.2.13
   Meso-2,6-Diaminoheptanedioate + ATP + UDP-N-acetylmuramoyl-L-alanyl-D-glutamate -> ADP + H+ + Phosphate + UDP-N-acetylmuramoyl-L-alanyl-D-gamma-glutamyl-meso-2,6-diaminopimelate  (cytosol)

39. GDP-mannose phyrophosphatase, EC 3.6.1.-, 3.6.1.21
   GDP-D-mannose + H2O -> GMP + 2 H+ + D-Mannose 1-phosphate  (cytosol)
   Genes: NODE_3_length_309738_cov_197_104995_249

40. Mannose-1-phosphate guanylyltransferase (GDP), EC 2.7.7.22
   GDP + H+ + D-Mannose 1-phosphate -> GDP-D-mannose + Phosphate  (cytosol)
   Genes: NODE_8_length_161753_cov_174_913778_94

Genes: NODE_1_length_931149_cov_187_710032_727, NODE_7_length_231275_cov_158_784103_115, NODE_2_length_640104_cov_155_374550_558, NODE_14_length_78212_cov_161_916043_8, NODE_5_length_236978_cov_173_385697_152, NODE_3_length_309738_cov_197_104995_249, NODE_8_length_161753_cov_174_913778_94, NODE_7_length_231275_cov_158_784103_112, NODE_14_length_78212_cov_161_916043_35

Subsystem: Cell Envelope Biosynthesis